A KEGG organism pathway
Organism: Streptococcus suis D9 (serotype 7) (Prokaryotes > Bacteria > Bacilli > Streptococcus) (part 1 of 4)
The steps and any description are KEGG's general ones. This genome's genes are matched to them by orthology.

Reaction sequence 1:
Step 1: Acetyl-[acyl-carrier protein] + Malonyl-[acyl-carrier protein] <=> Acetoacetyl-[acp]. Acetyl-[acyl-carrier protein] + Malonyl-[acyl-carrier protein] <=> Acetoacetyl-[acp] + CO2 + Acyl-carrier protein (R04355, EC 2.3.1.179). Catalysed by 3-oxoacyl-[acyl-carrier-protein] synthase II: fabF (SSUD9_1808).
Step 2: Acetoacetyl-[acp] <=> (3R)-3-Hydroxybutanoyl-[acyl-carrier protein]. (3R)-3-Hydroxybutanoyl-[acyl-carrier protein] + NADP+ <=> Acetoacetyl-[acp] + NADPH + H+ (R04533, EC 1.1.1.100). Catalysed by 3-oxoacyl-[acyl-carrier protein] reductase: SSUD9_1582, fabG (SSUD9_1809).
Step 3: (3R)-3-Hydroxybutanoyl-[acyl-carrier protein] <=> But-2-enoyl-[acyl-carrier protein]. (3R)-3-Hydroxybutanoyl-[acyl-carrier protein] <=> But-2-enoyl-[acyl-carrier protein] + H2O (R04428, EC 4.2.1.59). Catalysed by 3-hydroxyacyl-[acyl-carrier-protein] dehydratase: SSUD9_1806.
Step 4: But-2-enoyl-[acyl-carrier protein] <=> Butyryl-[acp]. Butyryl-[acp] + NAD+ <=> But-2-enoyl-[acyl-carrier protein] + NADH + H+ (R04429, EC 1.3.1.9). Catalysed by enoyl-[acyl-carrier protein] reductase II: SSUD9_1811.
Step 5: Butyryl-[acp] + Malonyl-[acyl-carrier protein] <=> 3-Oxohexanoyl-[acp]. Butyryl-[acp] + Malonyl-[acyl-carrier protein] <=> 3-Oxohexanoyl-[acp] + CO2 + Acyl-carrier protein (R04952, EC 2.3.1.179). Catalysed by 3-oxoacyl-[acyl-carrier-protein] synthase II: fabF.
Step 6: 3-Oxohexanoyl-[acp] <=> (3R)-3-Hydroxyhexanoyl-[acyl-carrier protein]. (3R)-3-Hydroxyhexanoyl-[acyl-carrier protein] + NADP+ <=> 3-Oxohexanoyl-[acp] + NADPH + H+ (R04953, EC 1.1.1.100). Catalysed by 3-oxoacyl-[acyl-carrier protein] reductase: SSUD9_1582, fabG.
Step 7: (3R)-3-Hydroxyhexanoyl-[acyl-carrier protein] <=> trans-Hex-2-enoyl-[acp]. (3R)-3-Hydroxyhexanoyl-[acyl-carrier protein] <=> trans-Hex-2-enoyl-[acp] + H2O (R04954, EC 4.2.1.59). Catalysed by 3-hydroxyacyl-[acyl-carrier-protein] dehydratase: SSUD9_1806.
Step 8: trans-Hex-2-enoyl-[acp] <=> Hexanoyl-[acp]. Hexanoyl-[acp] + NAD+ <=> trans-Hex-2-enoyl-[acp] + NADH + H+ (R04955, EC 1.3.1.9). Catalysed by enoyl-[acyl-carrier protein] reductase II: SSUD9_1811.
Step 9: Hexanoyl-[acp] + Malonyl-[acyl-carrier protein] <=> 3-Oxooctanoyl-[acp]. Hexanoyl-[acp] + Malonyl-[acyl-carrier protein] <=> 3-Oxooctanoyl-[acp] + CO2 + Acyl-carrier protein (R04957, EC 2.3.1.179). Catalysed by 3-oxoacyl-[acyl-carrier-protein] synthase II: fabF.
Step 10: 3-Oxooctanoyl-[acp] <=> (3R)-3-Hydroxyoctanoyl-[acyl-carrier protein]. (3R)-3-Hydroxyoctanoyl-[acyl-carrier protein] + NADP+ <=> 3-Oxooctanoyl-[acp] + NADPH + H+ (R04536, EC 1.1.1.100). Catalysed by 3-oxoacyl-[acyl-carrier protein] reductase: SSUD9_1582, fabG.
Step 11: (3R)-3-Hydroxyoctanoyl-[acyl-carrier protein] <=> trans-Oct-2-enoyl-[acp]. (3R)-3-Hydroxyoctanoyl-[acyl-carrier protein] <=> trans-Oct-2-enoyl-[acp] + H2O (R04537, EC 4.2.1.59). Catalysed by 3-hydroxyacyl-[acyl-carrier-protein] dehydratase: SSUD9_1806.
Step 12: trans-Oct-2-enoyl-[acp] <=> Octanoyl-[acp]. Octanoyl-[acp] + NAD+ <=> trans-Oct-2-enoyl-[acp] + NADH + H+ (R04958, EC 1.3.1.9). Catalysed by enoyl-[acyl-carrier protein] reductase II: SSUD9_1811.
Step 13: Octanoyl-[acp] + Malonyl-[acyl-carrier protein] <=> 3-Oxodecanoyl-[acp]. Octanoyl-[acp] + Malonyl-[acyl-carrier protein] <=> 3-Oxodecanoyl-[acp] + CO2 + Acyl-carrier protein (R04960, EC 2.3.1.179). Catalysed by 3-oxoacyl-[acyl-carrier-protein] synthase II: fabF.
Step 14: 3-Oxodecanoyl-[acp] <=> (3R)-3-Hydroxydecanoyl-[acyl-carrier protein]. (3R)-3-Hydroxydecanoyl-[acyl-carrier protein] + NADP+ <=> 3-Oxodecanoyl-[acp] + NADPH (R04534, EC 1.1.1.100). Catalysed by 3-oxoacyl-[acyl-carrier protein] reductase: SSUD9_1582, fabG.
Step 15: (3R)-3-Hydroxydecanoyl-[acyl-carrier protein] <=> trans-Dec-2-enoyl-[acp]. (3R)-3-Hydroxydecanoyl-[acyl-carrier protein] <=> trans-Dec-2-enoyl-[acp] + H2O (R04535, EC 4.2.1.59). Catalysed by 3-hydroxyacyl-[acyl-carrier-protein] dehydratase: SSUD9_1806.
Step 16: trans-Dec-2-enoyl-[acp] <=> Decanoyl-[acp]. Decanoyl-[acp] + NAD+ <=> trans-Dec-2-enoyl-[acp] + NADH + H+ (R04961, EC 1.3.1.9). Catalysed by enoyl-[acyl-carrier protein] reductase II: SSUD9_1811.
Step 17: Decanoyl-[acp] + Malonyl-[acyl-carrier protein] <=> 3-Oxododecanoyl-[acp]. Decanoyl-[acp] + Malonyl-[acyl-carrier protein] <=> 3-Oxododecanoyl-[acp] + CO2 + Acyl-carrier protein (R04963, EC 2.3.1.179). Catalysed by 3-oxoacyl-[acyl-carrier-protein] synthase II: fabF.
Step 18: 3-Oxododecanoyl-[acp] <=> (3R)-3-Hydroxydodecanoyl-[acyl-carrier protein]. (3R)-3-Hydroxydodecanoyl-[acyl-carrier protein] + NADP+ <=> 3-Oxododecanoyl-[acp] + NADPH + H+ (R04964, EC 1.1.1.100). Catalysed by 3-oxoacyl-[acyl-carrier protein] reductase: SSUD9_1582, fabG.
Step 19: (3R)-3-Hydroxydodecanoyl-[acyl-carrier protein] <=> trans-Dodec-2-enoyl-[acp]. (3R)-3-Hydroxydodecanoyl-[acyl-carrier protein] <=> trans-Dodec-2-enoyl-[acp] + H2O (R04965, EC 4.2.1.59). Catalysed by 3-hydroxyacyl-[acyl-carrier-protein] dehydratase: SSUD9_1806.
Step 20: trans-Dodec-2-enoyl-[acp] <=> Dodecanoyl-[acyl-carrier protein]. Dodecanoyl-[acyl-carrier protein] + NAD+ <=> trans-Dodec-2-enoyl-[acp] + NADH + H+ (R04724, EC 1.3.1.9). Catalysed by enoyl-[acyl-carrier protein] reductase II: SSUD9_1811.
Step 21: Dodecanoyl-[acyl-carrier protein] + Malonyl-[acyl-carrier protein] <=> 3-Oxotetradecanoyl-[acp]. Dodecanoyl-[acyl-carrier protein] + Malonyl-[acyl-carrier protein] <=> 3-Oxotetradecanoyl-[acp] + CO2 + Acyl-carrier protein (R04726, EC 2.3.1.179). Catalysed by 3-oxoacyl-[acyl-carrier-protein] synthase II: fabF.
Step 22: 3-Oxotetradecanoyl-[acp] <=> (3R)-3-Hydroxytetradecanoyl-[acyl-carrier protein]. (3R)-3-Hydroxytetradecanoyl-[acyl-carrier protein] + NADP+ <=> 3-Oxotetradecanoyl-[acp] + NADPH + H+ (R04566, EC 1.1.1.100). Catalysed by 3-oxoacyl-[acyl-carrier protein] reductase: SSUD9_1582, fabG.
Step 23: (3R)-3-Hydroxytetradecanoyl-[acyl-carrier protein] <=> trans-Tetradec-2-enoyl-[acp]. (3R)-3-Hydroxytetradecanoyl-[acyl-carrier protein] <=> trans-Tetradec-2-enoyl-[acp] + H2O (R04568, EC 4.2.1.59). Catalysed by 3-hydroxyacyl-[acyl-carrier-protein] dehydratase: SSUD9_1806.
Step 24: trans-Tetradec-2-enoyl-[acp] <=> Tetradecanoyl-[acp]. Tetradecanoyl-[acp] + NAD+ <=> trans-Tetradec-2-enoyl-[acp] + NADH + H+ (R04966, EC 1.3.1.9). Catalysed by enoyl-[acyl-carrier protein] reductase II: SSUD9_1811.
Step 25: Tetradecanoyl-[acp] + Malonyl-[acyl-carrier protein] <=> 3-Oxohexadecanoyl-[acp]. Tetradecanoyl-[acp] + Malonyl-[acyl-carrier protein] <=> 3-Oxohexadecanoyl-[acp] + CO2 + Acyl-carrier protein (R04968, EC 2.3.1.179). Catalysed by 3-oxoacyl-[acyl-carrier-protein] synthase II: fabF.
Step 26: 3-Oxohexadecanoyl-[acp] <=> (3R)-3-Hydroxypalmitoyl-[acyl-carrier protein]. (3R)-3-Hydroxypalmitoyl-[acyl-carrier protein] + NADP+ <=> 3-Oxohexadecanoyl-[acp] + NADPH + H+ (R04543, EC 1.1.1.100). Catalysed by 3-oxoacyl-[acyl-carrier protein] reductase: SSUD9_1582, fabG.
Step 27: (3R)-3-Hydroxypalmitoyl-[acyl-carrier protein] <=> trans-Hexadec-2-enoyl-[acp]. (3R)-3-Hydroxypalmitoyl-[acyl-carrier protein] <=> trans-Hexadec-2-enoyl-[acp] + H2O (R04544, EC 4.2.1.59). Catalysed by 3-hydroxyacyl-[acyl-carrier-protein] dehydratase: SSUD9_1806.
Step 28: trans-Hexadec-2-enoyl-[acp] <=> Hexadecanoyl-[acp]. Hexadecanoyl-[acp] + NAD+ <=> trans-Hexadec-2-enoyl-[acp] + NADH + H+ (R04969, EC 1.3.1.9). Catalysed by enoyl-[acyl-carrier protein] reductase II: SSUD9_1811.

Reaction sequence 2:
Step 1: beta-D-Glucose 6-phosphate <=> D-Glucono-1,5-lactone 6-phosphate. beta-D-Glucose 6-phosphate + NADP+ <=> D-Glucono-1,5-lactone 6-phosphate + NADPH + H+ (R02736, EC 1.1.1.363, 1.1.1.49). Catalysed by glucose-6-phosphate 1-dehydrogenase: zwf (SSUD9_1347). Alternatively: beta-D-Glucose 6-phosphate + NAD+ <=> D-Glucono-1,5-lactone 6-phosphate + NADH + H+ (R10907, EC 1.1.1.363). Catalysed by glucose-6-phosphate 1-dehydrogenase: zwf.
Step 2: D-Glucono-1,5-lactone 6-phosphate <=> 6-Phospho-D-gluconate. D-Glucono-1,5-lactone 6-phosphate + H2O <=> 6-Phospho-D-gluconate (R02035, EC 3.1.1.31). Catalysed by 6-phosphogluconolactonase: SSUD9_1505.
Step 3: 6-Phospho-D-gluconate <=> D-Ribulose 5-phosphate. 6-Phospho-D-gluconate + NADP+ <=> D-Ribulose 5-phosphate + CO2 + NADPH + H+ (R01528, EC 1.1.1.44). Catalysed by 6-phosphogluconate dehydrogenase: SSUD9_1741. Alternatively: 6-Phospho-D-gluconate + NAD+ <=> D-Ribulose 5-phosphate + CO2 + NADH + H+ (R10221, EC 1.1.1.343). Catalysed by 6-phosphogluconate dehydrogenase: SSUD9_1741.
Step 4: D-Ribulose 5-phosphate <=> D-Xylulose 5-phosphate (R01529, EC 5.1.3.1). Catalysed by ribulose-phosphate 3-epimerase: rpe (SSUD9_2023).
Step 5: From the product of step 3: D-Ribulose 5-phosphate <=> D-Ribose 5-phosphate. D-Ribose 5-phosphate <=> D-Ribulose 5-phosphate (R01056, EC 5.3.1.6). Catalysed by ribose 5-phosphate isomerase A: rpiA (SSUD9_1460).
Step 6: D-Ribose 5-phosphate + D-Xylulose 5-phosphate <=> Sedoheptulose 7-phosphate + D-Glyceraldehyde 3-phosphate. Sedoheptulose 7-phosphate + D-Glyceraldehyde 3-phosphate <=> D-Ribose 5-phosphate + D-Xylulose 5-phosphate (R01641, EC 2.2.1.1). Catalysed by transketolase: SSUD9_0192, SSUD9_0193, SSUD9_2072.
Step 7: Sedoheptulose 7-phosphate + D-Glyceraldehyde 3-phosphate <=> D-Erythrose 4-phosphate + D-Fructose 6-phosphate (R08575, EC 2.2.1.2). Catalysed by transaldolase: fsaA (SSUD9_0882).
Step 8: D-Erythrose 4-phosphate + D-Xylulose 5-phosphate <=> D-Fructose 6-phosphate + D-Glyceraldehyde 3-phosphate. D-Fructose 6-phosphate + D-Glyceraldehyde 3-phosphate <=> D-Erythrose 4-phosphate + D-Xylulose 5-phosphate (R01067, EC 2.2.1.1). Catalysed by transketolase: SSUD9_0192, SSUD9_0193, SSUD9_2072.
Step 9: D-Fructose 6-phosphate <=> alpha-D-Glucose 6-phosphate. alpha-D-Glucose 6-phosphate <=> D-Fructose 6-phosphate (R13199, EC 5.3.1.9). Catalysed by glucose-6-phosphate isomerase: pgi (SSUD9_2069).
Step 10: alpha-D-Glucose 6-phosphate <=> beta-D-Glucose 6-phosphate (R02739, EC 5.3.1.9). Catalysed by glucose-6-phosphate isomerase: pgi.

Reaction sequence 3:
Step 1: Pyruvate <=> (S)-2-Acetolactate. (S)-2-Acetolactate + CO2 <=> 2 Pyruvate (R00226, EC 2.2.1.6). Catalysed by acetolactate synthase I/II/III large subunit: SSUD9_1914; acetolactate synthase I/III small subunit: ilvH (SSUD9_1913).
Step 2: (S)-2-Acetolactate <=> 3-Hydroxy-3-methyl-2-oxobutanoic acid (R05071, EC 1.1.1.86). Catalysed by ketol-acid reductoisomerase: SSUD9_1912.
Step 3: 3-Hydroxy-3-methyl-2-oxobutanoic acid => (R)-2,3-Dihydroxy-3-methylbutanoate. (R)-2,3-Dihydroxy-3-methylbutanoate + NADP+ <=> 3-Hydroxy-3-methyl-2-oxobutanoic acid + NADPH + H+ (R04440, EC 1.1.1.86). Catalysed by ketol-acid reductoisomerase: SSUD9_1912.
  Alternative to steps 2-3: (S)-2-Acetolactate => (R)-2,3-Dihydroxy-3-methylbutanoate. (R)-2,3-Dihydroxy-3-methylbutanoate + NADP+ <=> (S)-2-Acetolactate + NADPH + H+ (R04439, EC 1.1.1.86). Catalysed by ketol-acid reductoisomerase: SSUD9_1912.
Step 4: (R)-2,3-Dihydroxy-3-methylbutanoate <=> 3-Methyl-2-oxobutanoic acid. (R)-2,3-Dihydroxy-3-methylbutanoate <=> 3-Methyl-2-oxobutanoic acid + H2O (R04441, EC 4.2.1.9). Catalysed by dihydroxy-acid dehydratase: SSUD9_1919.
Step 5: 3-Methyl-2-oxobutanoic acid <=> L-Valine. L-Valine + 2-Oxoglutarate <=> 3-Methyl-2-oxobutanoic acid + L-Glutamate (R01214, EC 2.6.1.42). Catalysed by branched-chain amino acid aminotransferase: SSUD9_0921.
Step 6: New starting compound: 2-Oxobutanoate <=> (S)-2-Aceto-2-hydroxybutanoate. Pyruvate + 2-Oxobutanoate <=> (S)-2-Aceto-2-hydroxybutanoate + CO2 (R08648, EC 2.2.1.6). Catalysed by acetolactate synthase I/II/III large subunit: SSUD9_1914; acetolactate synthase I/III small subunit: ilvH.
Step 7: (S)-2-Aceto-2-hydroxybutanoate <=> (R)-3-Hydroxy-3-methyl-2-oxopentanoate (R05069, EC 1.1.1.86). Catalysed by ketol-acid reductoisomerase: SSUD9_1912.
Step 8: (R)-3-Hydroxy-3-methyl-2-oxopentanoate => (R)-2,3-Dihydroxy-3-methylpentanoate. (R)-2,3-Dihydroxy-3-methylpentanoate + NADP+ <=> (R)-3-Hydroxy-3-methyl-2-oxopentanoate + NADPH + H+ (R05068, EC 1.1.1.86). Catalysed by ketol-acid reductoisomerase: SSUD9_1912.
Step 9: (R)-2,3-Dihydroxy-3-methylpentanoate <=> (S)-3-Methyl-2-oxopentanoic acid. (R)-2,3-Dihydroxy-3-methylpentanoate <=> (S)-3-Methyl-2-oxopentanoic acid + H2O (R05070, EC 4.2.1.9). Catalysed by dihydroxy-acid dehydratase: SSUD9_1919.
Step 10: (S)-3-Methyl-2-oxopentanoic acid <=> L-Isoleucine. L-Isoleucine + 2-Oxoglutarate <=> (S)-3-Methyl-2-oxopentanoic acid + L-Glutamate (R02199, EC 2.6.1.42). Catalysed by branched-chain amino acid aminotransferase: SSUD9_0921.

Reaction sequence 4:
Step 1: 5-Phospho-alpha-D-ribose 1-diphosphate + L-Glutamine <=> 5-Phosphoribosylamine. 5-Phosphoribosylamine + Diphosphate + L-Glutamate <=> L-Glutamine + 5-Phospho-alpha-D-ribose 1-diphosphate + H2O (R01072, EC 2.4.2.14). Catalysed by amidophosphoribosyltransferase: purF (SSUD9_0030).
Step 2: 5-Phosphoribosylamine <=> 5'-Phosphoribosylglycinamide. ATP + 5-Phosphoribosylamine + Glycine <=> ADP + Orthophosphate + 5'-Phosphoribosylglycinamide (R04144, EC 6.3.4.13). Catalysed by phosphoribosylamine---glycine ligase: purD (SSUD9_0038).
Step 3: 5'-Phosphoribosylglycinamide <=> 5'-Phosphoribosyl-N-formylglycinamide. 10-Formyltetrahydrofolate + 5'-Phosphoribosylglycinamide <=> Tetrahydrofolate + 5'-Phosphoribosyl-N-formylglycinamide (R04325, EC 2.1.2.2). Catalysed by phosphoribosylglycinamide formyltransferase 1: purN (SSUD9_0032).
Step 4: 5'-Phosphoribosyl-N-formylglycinamide <=> 2-(Formamido)-N1-(5'-phosphoribosyl)acetamidine. ATP + 5'-Phosphoribosyl-N-formylglycinamide + L-Glutamine + H2O <=> ADP + Orthophosphate + 2-(Formamido)-N1-(5'-phosphoribosyl)acetamidine + L-Glutamate (R04463, EC 6.3.5.3). Catalysed by phosphoribosylformylglycinamidine synthase: SSUD9_0029.
Step 5: 2-(Formamido)-N1-(5'-phosphoribosyl)acetamidine <=> Aminoimidazole ribotide. ATP + 2-(Formamido)-N1-(5'-phosphoribosyl)acetamidine <=> ADP + Orthophosphate + Aminoimidazole ribotide (R04208, EC 6.3.3.1). Catalysed by phosphoribosylformylglycinamidine cyclo-ligase: SSUD9_0031.
Step 6: Aminoimidazole ribotide <=> 5-Carboxyamino-1-(5-phospho-D-ribosyl)imidazole. ATP + Aminoimidazole ribotide + HCO3- <=> ADP + Orthophosphate + 5-Carboxyamino-1-(5-phospho-D-ribosyl)imidazole (R07404, EC 6.3.4.18). Catalysed by 5-(carboxyamino)imidazole ribonucleotide synthase: purK (SSUD9_0040).
Step 7: 5-Carboxyamino-1-(5-phospho-D-ribosyl)imidazole <=> 1-(5-Phospho-D-ribosyl)-5-amino-4-imidazolecarboxylate (R07405, EC 5.4.99.18). Catalysed by 5-(carboxyamino)imidazole ribonucleotide mutase: purE (SSUD9_0039).
Step 8: 1-(5-Phospho-D-ribosyl)-5-amino-4-imidazolecarboxylate <=> 1-(5'-Phosphoribosyl)-5-amino-4-(N-succinocarboxamide)-imidazole. ATP + 1-(5-Phospho-D-ribosyl)-5-amino-4-imidazolecarboxylate + L-Aspartate <=> ADP + Orthophosphate + 1-(5'-Phosphoribosyl)-5-amino-4-(N-succinocarboxamide)-imidazole (R04591, EC 6.3.2.6). Catalysed by phosphoribosylaminoimidazole-succinocarboxamide synthase: purC (SSUD9_0028).
Step 9: 1-(5'-Phosphoribosyl)-5-amino-4-(N-succinocarboxamide)-imidazole <=> 1-(5'-Phosphoribosyl)-5-amino-4-imidazolecarboxamide. 1-(5'-Phosphoribosyl)-5-amino-4-(N-succinocarboxamide)-imidazole <=> Fumarate + 1-(5'-Phosphoribosyl)-5-amino-4-imidazolecarboxamide (R04559, EC 4.3.2.2). Catalysed by adenylosuccinate lyase: purB (SSUD9_0042).
Step 10: 1-(5'-Phosphoribosyl)-5-amino-4-imidazolecarboxamide <=> 1-(5'-Phosphoribosyl)-5-formamido-4-imidazolecarboxamide. 10-Formyltetrahydrofolate + 1-(5'-Phosphoribosyl)-5-amino-4-imidazolecarboxamide <=> Tetrahydrofolate + 1-(5'-Phosphoribosyl)-5-formamido-4-imidazolecarboxamide (R04560, EC 2.1.2.3). Catalysed by phosphoribosylaminoimidazolecarboxamide formyltransferase / IMP cyclohydrolase: purH (SSUD9_0033).
Step 11: 1-(5'-Phosphoribosyl)-5-formamido-4-imidazolecarboxamide <=> IMP. IMP + H2O <=> 1-(5'-Phosphoribosyl)-5-formamido-4-imidazolecarboxamide (R01127, EC 3.5.4.10). Catalysed by phosphoribosylaminoimidazolecarboxamide formyltransferase / IMP cyclohydrolase: purH.

Reaction sequence 5:
Step 1: alpha-D-Glucose <=> alpha-D-Glucose 6-phosphate. ATP + alpha-D-Glucose <=> ADP + alpha-D-Glucose 6-phosphate (R01786, EC 2.7.1.2). Catalysed by glucokinase: glkA1 (SSUD9_0980).
Step 2: alpha-D-Glucose 6-phosphate <=> D-Fructose 6-phosphate. Reaction R13199 (pgi), as in step 9 of reaction sequence 2.
Step 3: D-Fructose 6-phosphate <=> D-Fructose 1,6-bisphosphate. ATP + D-Fructose 6-phosphate <=> ADP + D-Fructose 1,6-bisphosphate (R00756, EC 2.7.1.11). Catalysed by 6-phosphofructokinase 1: pfk (SSUD9_1430).
Step 4: D-Fructose 1,6-bisphosphate <=> Glycerone phosphate + D-Glyceraldehyde 3-phosphate (R01068, EC 4.1.2.13). Catalysed by fructose-bisphosphate aldolase, class II: SSUD9_0366.
Step 5: Glycerone phosphate <=> D-Glyceraldehyde 3-phosphate. D-Glyceraldehyde 3-phosphate <=> Glycerone phosphate (R01015, EC 5.3.1.1). Catalysed by triosephosphate isomerase (TIM): tpiA (SSUD9_0557).
Step 6: D-Glyceraldehyde 3-phosphate <=> 3-Phospho-D-glyceroyl phosphate. D-Glyceraldehyde 3-phosphate + Orthophosphate + NAD+ <=> 3-Phospho-D-glyceroyl phosphate + NADH + H+ (R01061, EC 1.2.1.12). Catalysed by glyceraldehyde 3-phosphate dehydrogenase (phosphorylating): plr (SSUD9_0161).
Step 7: 3-Phospho-D-glyceroyl phosphate <=> 3-Phospho-D-glycerate. ATP + 3-Phospho-D-glycerate <=> ADP + 3-Phospho-D-glyceroyl phosphate (R01512, EC 2.7.2.3). Catalysed by phosphoglycerate kinase: pgk (SSUD9_0163).
Step 8: 3-Phospho-D-glycerate <=> 2-Phospho-D-glycerate. 2-Phospho-D-glycerate <=> 3-Phospho-D-glycerate (R01518, EC 5.4.2.11). Catalysed by 2,3-bisphosphoglycerate-dependent phosphoglycerate mutase: gpmA (SSUD9_1648).
Step 9: 2-Phospho-D-glycerate <=> Phosphoenolpyruvate. 2-Phospho-D-glycerate <=> Phosphoenolpyruvate + H2O (R00658, EC 4.2.1.11). Catalysed by enolase 1/2/3: eno (SSUD9_1510).
Step 10: Phosphoenolpyruvate <=> Pyruvate. ATP + Pyruvate <=> ADP + Phosphoenolpyruvate (R00200, EC 2.7.1.40). Catalysed by pyruvate kinase: SSUD9_1429.

Reaction sequence 6 (genes listed for only part of it):
Step 1: L-Aspartate <=> 4-Phospho-L-aspartate. ATP + L-Aspartate <=> ADP + 4-Phospho-L-aspartate (R00480, EC 2.7.2.4). Catalysed by aspartate kinase: SSUD9_1817.
Step 2: 4-Phospho-L-aspartate <=> L-Aspartate 4-semialdehyde. L-Aspartate 4-semialdehyde + Orthophosphate + NADP+ <=> 4-Phospho-L-aspartate + NADPH + H+ (R02291, EC 1.2.1.11). Catalysed by aspartate-semialdehyde dehydrogenase: asd (SSUD9_0885).
Step 3: L-Aspartate 4-semialdehyde <=> L-Homoserine. L-Homoserine + NAD+ <=> L-Aspartate 4-semialdehyde + NADH + H+ (R01773, EC 1.1.1.3). Catalysed by homoserine dehydrogenase: hom (SSUD9_0950). Alternatively: L-Homoserine + NADP+ <=> L-Aspartate 4-semialdehyde + NADPH + H+ (R01775, EC 1.1.1.3). Catalysed by homoserine dehydrogenase: hom.
Step 4: L-Homoserine <=> O-Succinyl-L-homoserine. Succinyl-CoA + L-Homoserine <=> CoA + O-Succinyl-L-homoserine (R01777, EC 2.3.1.46). Catalysed by homoserine O-succinyltransferase/O-acetyltransferase: SSUD9_0686.
Step 5: O-Succinyl-L-homoserine <=> L-Cystathionine. O-Succinyl-L-homoserine + L-Cysteine <=> L-Cystathionine + Succinate (R03260, EC 2.5.1.48). Catalysed by cystathionine gamma-synthase: SSUD9_1554.
Step 6: From the product of step 3: L-Homoserine <=> O-Phospho-L-homoserine. ATP + L-Homoserine <=> ADP + O-Phospho-L-homoserine (R01771, EC 2.7.1.39). Catalysed by homoserine kinase: thrB (SSUD9_0951).
Step 7: O-Phospho-L-homoserine <=> L-Cystathionine. Reaction R13363. No gene is listed for this step.
Step 8: L-Cystathionine <=> L-Homocysteine. L-Cystathionine + H2O <=> L-Homocysteine + Ammonia + Pyruvate (R01286, EC 4.4.1.13). Catalysed by cysteine-S-conjugate beta-lyase: SSUD9_1553.
Step 9: L-Homocysteine <=> L-Methionine. 5-Methyltetrahydropteroyltri-L-glutamate + L-Homocysteine <=> Tetrahydropteroyltri-L-glutamate + L-Methionine (R04405, EC 2.1.1.14). Catalysed by 5-methyltetrahydropteroyltriglutamate--homocysteine methyltransferase: metE (SSUD9_1781).

Reaction sequence 7:
Step 1: ADP <=> dADP. dADP + Thioredoxin disulfide + H2O <=> Thioredoxin + ADP (R02017, EC 1.17.4.1). Catalysed by ribonucleoside-diphosphate reductase alpha chain: SSUD9_1365; ribonucleoside-diphosphate reductase beta chain: nrdF (SSUD9_1366).
Step 2: dADP <=> dATP. ATP + dADP <=> ADP + dATP (R01137, EC 2.7.4.6). Catalysed by nucleoside-diphosphate kinase: ndk (SSUD9_0988).
Step 3: New starting compound: GDP <=> dGDP. dGDP + Thioredoxin disulfide + H2O <=> GDP + Thioredoxin (R02019, EC 1.17.4.1). Catalysed by ribonucleoside-diphosphate reductase alpha chain: SSUD9_1365; ribonucleoside-diphosphate reductase beta chain: nrdF.
Step 4: dGDP <=> dGTP. ATP + dGDP <=> ADP + dGTP (R01857, EC 2.7.4.6). Catalysed by nucleoside-diphosphate kinase: ndk.
Step 5: New starting compound: CDP <=> dCDP. dCDP + Thioredoxin disulfide + H2O <=> Thioredoxin + CDP (R02024, EC 1.17.4.1). Catalysed by ribonucleoside-diphosphate reductase alpha chain: SSUD9_1365; ribonucleoside-diphosphate reductase beta chain: nrdF.
Step 6: dCDP <=> dCTP. ATP + dCDP <=> ADP + dCTP (R02326, EC 2.7.4.6). Catalysed by nucleoside-diphosphate kinase: ndk.
Step 7: New starting compound: UDP <=> dUDP. dUDP + Thioredoxin disulfide + H2O <=> Thioredoxin + UDP (R02018, EC 1.17.4.1). Catalysed by ribonucleoside-diphosphate reductase alpha chain: SSUD9_1365; ribonucleoside-diphosphate reductase beta chain: nrdF.
Step 8: dUDP <=> dUTP. ATP + dUDP <=> ADP + dUTP (R02331, EC 2.7.4.6). Catalysed by nucleoside-diphosphate kinase: ndk.

Reaction sequence 8:
Step 1: Oxaloacetate + Acetyl-CoA <=> Citrate. Citrate + CoA <=> Acetyl-CoA + H2O + Oxaloacetate (R00351, EC 2.3.3.1, 2.3.3.5). Catalysed by citrate synthase: citZ (SSUD9_1362).
Step 2: Citrate <=> Isocitrate. Citrate <=> cis-Aconitate + H2O (R01325, EC 4.2.1.3). Catalysed by aconitate hydratase: acnA (SSUD9_1363). Then: Isocitrate <=> cis-Aconitate + H2O (R01900, EC 4.2.1.3). Catalysed by aconitate hydratase: acnA. Alternatively: Citrate <=> Isocitrate (R01324, EC 4.2.1.3). Catalysed by aconitate hydratase: acnA.
Step 3: Isocitrate <=> 2-Oxoglutarate. Isocitrate + NADP+ <=> Oxalosuccinate + NADPH + H+ (R01899, EC 1.1.1.42). Catalysed by isocitrate dehydrogenase: icd (SSUD9_1361). Then: Oxalosuccinate <=> 2-Oxoglutarate + CO2 (R00268, EC 1.1.1.42). Catalysed by isocitrate dehydrogenase: icd. Alternatively: Isocitrate + NADP+ <=> 2-Oxoglutarate + CO2 + NADPH + H+ (R00267, EC 1.1.1.42). Catalysed by isocitrate dehydrogenase: icd.

Reaction sequence 9:
Step 1: D-Fructose 6-phosphate <=> D-Glucosamine 6-phosphate. L-Glutamine + D-Fructose 6-phosphate <=> L-Glutamate + D-Glucosamine 6-phosphate (R00768, EC 2.6.1.16). Catalysed by glutamine---fructose-6-phosphate transaminase (isomerizing): SSUD9_1421.
Step 2: D-Glucosamine 6-phosphate <=> alpha-D-Glucosamine 1-phosphate. alpha-D-Glucosamine 1-phosphate <=> D-Glucosamine 6-phosphate (R02060, EC 5.4.2.10). Catalysed by phosphoglucosamine mutase: SSUD9_1481.
Step 3: alpha-D-Glucosamine 1-phosphate <=> N-Acetyl-alpha-D-glucosamine 1-phosphate. Acetyl-CoA + alpha-D-Glucosamine 1-phosphate <=> CoA + N-Acetyl-alpha-D-glucosamine 1-phosphate (R05332, EC 2.3.1.157). Catalysed by bifunctional UDP-N-acetylglucosamine pyrophosphorylase / glucosamine-1-phosphate N-acetyltransferase: gcaD (SSUD9_1579).
Step 4: N-Acetyl-alpha-D-glucosamine 1-phosphate <=> UDP-N-acetyl-alpha-D-glucosamine. UTP + N-Acetyl-alpha-D-glucosamine 1-phosphate <=> Diphosphate + UDP-N-acetyl-alpha-D-glucosamine (R00416, EC 2.7.7.23). Catalysed by bifunctional UDP-N-acetylglucosamine pyrophosphorylase / glucosamine-1-phosphate N-acetyltransferase: gcaD.
Step 5: UDP-N-acetyl-alpha-D-glucosamine <=> UDP-N-acetyl-3-(1-carboxyvinyl)-D-glucosamine. Phosphoenolpyruvate + UDP-N-acetyl-alpha-D-glucosamine <=> UDP-N-acetyl-3-(1-carboxyvinyl)-D-glucosamine + Orthophosphate (R00660, EC 2.5.1.7). Catalysed by UDP-N-acetylglucosamine 1-carboxyvinyltransferase: murA1 (SSUD9_1332), murZ (SSUD9_1627).
Step 6: UDP-N-acetyl-3-(1-carboxyvinyl)-D-glucosamine <=> UDP-N-acetylmuramate. UDP-N-acetylmuramate + NAD+ <=> UDP-N-acetyl-3-(1-carboxyvinyl)-D-glucosamine + NADH + H+ (R03191, EC 1.3.1.98). Catalysed by UDP-N-acetylmuramate dehydrogenase: murB (SSUD9_0953). Alternatively: UDP-N-acetylmuramate + NADP+ <=> UDP-N-acetyl-3-(1-carboxyvinyl)-D-glucosamine + NADPH + H+ (R03192, EC 1.3.1.98). Catalysed by UDP-N-acetylmuramate dehydrogenase: murB.

Reaction sequence 10:
Step 1: UDP <=> dUDP. Reaction R02018 (SSUD9_1365, nrdF), as in step 7 of reaction sequence 7.
Step 2: dUDP <=> dUTP. Reaction R02331 (ndk), as in step 8 of reaction sequence 7.
Step 3: dUTP <=> dUMP. dUTP + H2O <=> dUMP + Diphosphate (R02100, EC 3.6.1.23). Catalysed by dUTP diphosphatase: SSUD9_2057.
Step 4: dUMP <=> dTMP. dUMP + 5,10-Methylenetetrahydrofolate <=> Dihydrofolate + dTMP (R02101, EC 2.1.1.45). Catalysed by thymidylate synthase: thyA (SSUD9_0983).
Step 5: dTMP <=> dTDP. ATP + dTMP <=> ADP + dTDP (R02094, EC 2.7.4.9). Catalysed by dTMP kinase: SSUD9_0831.
Step 6: dTDP <=> dTTP. ATP + dTDP <=> ADP + dTTP (R02093, EC 2.7.4.6). Catalysed by nucleoside-diphosphate kinase: ndk.

Reaction sequence 11:
Step 1: IMP <=> Xanthosine 5'-phosphate. IMP + NAD+ + H2O <=> Xanthosine 5'-phosphate + NADH + H+ (R01130, EC 1.1.1.205). Catalysed by IMP dehydrogenase: SSUD9_2192.
Step 2: Xanthosine 5'-phosphate <=> GMP. ATP + Xanthosine 5'-phosphate + Ammonia <=> AMP + Diphosphate + GMP (R01230, EC 6.3.5.2). Catalysed by GMP synthase (glutamine-hydrolysing): guaA (SSUD9_1008). Alternatively: ATP + Xanthosine 5'-phosphate + L-Glutamine + H2O <=> AMP + Diphosphate + GMP + L-Glutamate (R01231, EC 6.3.5.2). Catalysed by GMP synthase (glutamine-hydrolysing): guaA.
Step 3: GMP <=> GDP. ATP + GMP <=> ADP + GDP (R00332, EC 2.7.4.8). Catalysed by guanylate kinase: gmk (SSUD9_0440).
Step 4: GDP <=> GTP. ATP + GDP <=> ADP + GTP (R00330, EC 2.7.4.6). Catalysed by nucleoside-diphosphate kinase: ndk.

Reaction sequence 12:
Step 1: UMP <=> UDP. ATP + UMP <=> ADP + UDP (R00158, EC 2.7.4.22). Catalysed by uridylate kinase: pyrH (SSUD9_0665).
Step 2: UDP <=> UTP. ATP + UDP <=> ADP + UTP (R00156, EC 2.7.4.6). Catalysed by nucleoside-diphosphate kinase: ndk.
Step 3: UTP <=> CTP. ATP + UTP + Ammonia <=> ADP + Orthophosphate + CTP (R00571, EC 6.3.4.2). Catalysed by CTP synthase: pyrG (SSUD9_0365). Alternatively: ATP + UTP + L-Glutamine + H2O <=> ADP + Orthophosphate + CTP + L-Glutamate (R00573, EC 6.3.4.2). Catalysed by CTP synthase: pyrG.
Step 4: CTP <=> CDP. ATP + CDP <=> ADP + CTP (R00570, EC 2.7.4.6). Catalysed by nucleoside-diphosphate kinase: ndk.

Reaction sequence 13:
Step 1: Ascorbate <=> L-Ascorbate 6-phosphate. Protein N(pi)-phospho-L-histidine + Ascorbate <=> Protein histidine + L-Ascorbate 6-phosphate (R07671, EC 2.7.1.194). Catalysed by ascorbate PTS system EIIA or EIIAB component: SSUD9_2079; ascorbate PTS system EIIB component: SSUD9_0190, SSUD9_2080; ascorbate PTS system EIIC component: SSUD9_0191, SSUD9_2081.
Step 2: L-Ascorbate 6-phosphate <=> 3-Dehydro-L-gulonate 6-phosphate. L-Ascorbate 6-phosphate + H2O <=> 3-Dehydro-L-gulonate 6-phosphate (R07677, EC 3.1.1.-). Catalysed by L-ascorbate 6-phosphate lactonase: SSUD9_2073.
Step 3: 3-Dehydro-L-gulonate 6-phosphate <=> L-Xylulose 5-phosphate. 3-Dehydro-L-gulonate 6-phosphate + H+ <=> L-Xylulose 5-phosphate + CO2 (R07125, EC 4.1.1.85). Catalysed by 3-dehydro-L-gulonate-6-phosphate decarboxylase: SSUD9_2078.
Step 4: L-Xylulose 5-phosphate <=> L-Ribulose 5-phosphate. L-Ribulose 5-phosphate <=> L-Xylulose 5-phosphate (R03244, EC 5.1.3.22). Catalysed by L-ribulose-5-phosphate 3-epimerase: SSUD9_2077.
Step 5: L-Ribulose 5-phosphate <=> D-Xylulose 5-phosphate (R05850, EC 5.1.3.4). Catalysed by L-ribulose-5-phosphate 4-epimerase: SSUD9_2076.

Reaction sequence 14:
Step 1: IMP <=> N6-(1,2-Dicarboxyethyl)-AMP. GTP + IMP + L-Aspartate <=> GDP + Orthophosphate + N6-(1,2-Dicarboxyethyl)-AMP (R01135, EC 6.3.4.4). Catalysed by adenylosuccinate synthase: SSUD9_1985.
Step 2: N6-(1,2-Dicarboxyethyl)-AMP <=> AMP. N6-(1,2-Dicarboxyethyl)-AMP <=> Fumarate + AMP (R01083, EC 4.3.2.2). Catalysed by adenylosuccinate lyase: purB.
Step 3: AMP <=> ADP. ATP + AMP <=> 2 ADP (R00127, EC 2.7.4.3). Catalysed by adenylate kinase: adk (SSUD9_0099).
Step 4: ADP <=> ATP. ATP + NDP <=> ADP + Nucleoside triphosphate (R00331, EC 2.7.4.6). Catalysed by nucleoside-diphosphate kinase: ndk.

Reaction sequence 15:
Step 1: Tetrahydrofolate <=> 5,10-Methylenetetrahydrofolate. 5,10-Methylenetetrahydrofolate + Glycine + H2O <=> Tetrahydrofolate + L-Serine (R00945, EC 2.1.2.1). Catalysed by glycine hydroxymethyltransferase: SSUD9_0763, glyA (SSUD9_0998).
Step 2: 5,10-Methylenetetrahydrofolate <=> 5,10-Methenyltetrahydrofolate. 5,10-Methylenetetrahydrofolate + NADP+ <=> 5,10-Methenyltetrahydrofolate + NADPH (R01220, EC 1.5.1.5). Catalysed by methylenetetrahydrofolate dehydrogenase (NADP+) / methenyltetrahydrofolate cyclohydrolase: folD (SSUD9_0520).
Step 3: 5,10-Methenyltetrahydrofolate <=> 10-Formyltetrahydrofolate. 5,10-Methenyltetrahydrofolate + H2O <=> 10-Formyltetrahydrofolate + H+ (R01655, EC 3.5.4.9). Catalysed by methylenetetrahydrofolate dehydrogenase (NADP+) / methenyltetrahydrofolate cyclohydrolase: folD.
Step 4: 10-Formyltetrahydrofolate <=> Tetrahydrofolate. Tetrahydrofolate + Formate + ATP <=> ADP + Orthophosphate + 10-Formyltetrahydrofolate (R00943, EC 6.3.4.3). Catalysed by formate--tetrahydrofolate ligase: fhs (SSUD9_0864).

Reaction sequence 16:
Step 1: D-Galactose <=> alpha-D-Galactose (R10619, EC 5.1.3.3). Catalysed by aldose 1-epimerase: SSUD9_0473.
Step 2: alpha-D-Galactose <=> alpha-D-Galactose 1-phosphate. ATP + alpha-D-Galactose <=> ADP + alpha-D-Galactose 1-phosphate (R01092, EC 2.7.1.6). Catalysed by galactokinase: galK (SSUD9_0382).
Step 3: alpha-D-Galactose 1-phosphate + UDP-glucose <=> UDP-alpha-D-galactose + D-Glucose 1-phosphate. UDP-glucose + alpha-D-Galactose 1-phosphate <=> D-Glucose 1-phosphate + UDP-alpha-D-galactose (R00955, EC 2.7.7.12). Catalysed by UDPglucose--hexose-1-phosphate uridylyltransferase: galT (SSUD9_0381).
Step 4: UDP-alpha-D-galactose <=> UDP-glucose. UDP-glucose <=> UDP-alpha-D-galactose (R00291, EC 5.1.3.2). Catalysed by UDP-glucose 4-epimerase: SSUD9_1447.

Reaction sequence 17 (genes listed for only part of it):
Step 1: Acetyl-CoA <=> Malonyl-CoA. ATP + Acetyl-CoA + HCO3- <=> ADP + Orthophosphate + Malonyl-CoA (R00742, EC 6.4.1.2). Catalysed by acetyl-CoA carboxylase, biotin carboxylase subunit: accC (SSUD9_1805); acetyl-CoA carboxylase carboxyl transferase subunit alpha: accA (SSUD9_1803); acetyl-CoA carboxylase carboxyl transferase subunit beta: accD (SSUD9_1804); acetyl-CoA carboxylase biotin carboxyl carrier protein: fabE (SSUD9_1807).
Step 2: Malonyl-CoA <=> Malonyl-[acyl-carrier protein]. Malonyl-CoA + Acyl-carrier protein <=> CoA + Malonyl-[acyl-carrier protein] (R01626, EC 2.3.1.39). Catalysed by [acyl-carrier-protein] S-malonyltransferase: fabD (SSUD9_1810).
Step 3: From the substrate of step 1: Acetyl-CoA <=> Acetyl-[acyl-carrier protein]. Reaction R01624. No gene is listed for this step.
Step 4: Acetyl-[acyl-carrier protein] + Malonyl-[acyl-carrier protein] <=> Acetoacetyl-[acp]. Reaction R04355 (fabF), as in step 1 of reaction sequence 1.
  Alternative to steps 3-4: Acetyl-CoA + Malonyl-[acyl-carrier protein] <=> Acetoacetyl-[acp]. Acetyl-CoA + Malonyl-[acyl-carrier protein] <=> Acetoacetyl-[acp] + CoA + CO2 (R10707, EC 2.3.1.180). Catalysed by 3-oxoacyl-[acyl-carrier-protein] synthase III: fabH (SSUD9_1813).

Reaction sequence 18:
Step 1: D-Glucose 1-phosphate <=> dTDP-glucose. dTTP + D-Glucose 1-phosphate <=> Diphosphate + dTDP-glucose (R02328, EC 2.7.7.24). Catalysed by glucose-1-phosphate thymidylyltransferase: rmlA (SSUD9_0691).
Step 2: dTDP-glucose <=> dTDP-4-oxo-6-deoxy-D-glucose. dTDP-glucose <=> dTDP-4-oxo-6-deoxy-D-glucose + H2O (R06513, EC 4.2.1.46). Catalysed by dTDP-glucose 4,6-dehydratase: SSUD9_0694.

The pathway described above: Metabolic pathways - Streptococcus suis D9 (serotype 7)
KEGG pathway ssq01100
Class: Pathway map
